One subsystem of Path2Models BMID000000142534, a genome-scale metabolic model of Enterobacter cloacae subsp. dissolvens SDM: 4 reactions and 4 genes.
The model assigns no subsystems; reactions are grouped by the KEGG pathway of their KEGG reaction, so a group may be only a fragment of its pathway. Arrows are two-way because the pipeline did not curate directions.

- H(+) + NADH(2-) + trans-3-Chloroallyl aldehyde <-> 3-chloroprop-2-en-1-ol + NAD(+) in the intracellular. trans-3-Chloro-2-propene-1-ol:NAD+ oxidoreductase (EC 1.1.1.1), encoded by A3UG_10880 or A3UG_11700 or A3UG_13005. KEGG R05233.
- H(+) + NADH(2-) + cis-3-Chloroallyl aldehyde <-> cis-3-chloroprop-2-en-1-ol + NAD(+) in the intracellular. cis-3-chloro-2-propene-1-ol:NAD+ oxidoreductase (EC 1.1.1.1), encoded by A3UG_10880 or A3UG_11700 or A3UG_13005. KEGG R05234.
- 4 H(+) + 3 Cl(-) + glyoxylate + NAD(+) <-> H(+) + NADH(2-) + trichloroethene + H2O + dioxygen in the intracellular. toluene dioxygenase (EC 1.14.12.11), encoded by A3UG_18830. KEGG R09151.
- 5 H(+) + 2 formate + 3 Cl(-) + NAD(+) <-> H(+) + NADH(2-) + trichloroethene + 2 H2O + dioxygen in the intracellular. toluene dioxygenase (EC 1.14.12.11), encoded by A3UG_18830. KEGG R09152.

Genes: A3UG_10880, A3UG_11700, A3UG_13005, A3UG_18830

Subsystem: Chloroalkane and chloroalkene degradation